Lactobacillus plantarum strain BDGP2 (Tjmoutinho/Lactobacillus): beta-Alanine metabolism
Organism: Lactiplantibacillus plantarum
4 reactions and 4 genes.
The model file names no subsystems; reactions are grouped by the subsystem or pathway that their identifiers have in BiGG, VMH, KEGG or MetaCyc, so a group may be only a fragment of its pathway.

reaction | equation | compartment | EC | gene rule | PMID
rxn00658_c: N-Acetyl-beta-alanine amidohydrolase | H2O + N-Acetyl-beta-alanine <=> Acetate + beta-Alanine | cytosol | 3.5.1.21 | 1590_._549_._peg_._3198 | -
rxn00653_c: 3-aminopropanal:NAD+ oxidoreductase | NADH + 2 H+ + beta-Alanine <=> H2O + NAD + 3-Aminopropanal | cytosol | 1.2.1.-, 1.2.1.19, 1.2.1.3 | 1590_._549_._peg_._2740 | -
rxn02182_c: beta-alanyl-CoA ammonia-lyase (acryloyl-CoA-forming) | beta-Alanyl-CoA <=> NH3 + Acrylyl-CoA | cytosol | 4.3.1.6 | 1590_._549_._peg_._3402 | -
rxn00346_c: L-aspartate 1-carboxy-lyase (beta-alanine-forming) | L-Aspartate + H+ => CO2 + beta-Alanine | cytosol | 4.1.1.11, 4.1.1.15 | 1590_._549_._peg_._2435 | -

Genes: 1590_._549_._peg_._3198, 1590_._549_._peg_._3402, 1590_._549_._peg_._2435, 1590_._549_._peg_._2740